One subsystem of AGORA2 Staphylococcus aureus M0350, a genome-scale metabolic model of Staphylococcus aureus M0350, version 2.01: 11 reactions and 12 genes.

1. adenylsuccinate lyase, EC 4.3.2.2
   N6-(1,2-Dicarboxyethyl)-AMP <-> AMP + Fumarate  (cytosol)
   Genes: UGU_RS16610

2. adenylosuccinate lyase, EC 4.3.2.2
   (S)-2-[5-Amino-1-(5-phospho-D-ribosyl)imidazole-4-carboxamido]succinate <-> 5-Amino-1-(5-Phospho-D-ribosyl)imidazole-4-carboxamide + Fumarate  (cytosol)
   Genes: UGU_RS16610

3. Phosphoribosylaminoimidazolecarboxamide Formyltransferase, EC 2.1.2.3
   10-Formyltetrahydrofolate + 5-Amino-1-(5-Phospho-D-ribosyl)imidazole-4-carboxamide <-> 5-Formamido-1-(5-phospho-D-ribosyl)imidazole-4-carboxamide + 5,6,7,8-Tetrahydrofolate  (cytosol)
   Genes: 1158523.3.1575_12.peg

4. IMP Cyclohydrolase, EC 2.1.2.3, 3.5.4.10
   H2O + IMP <-> 5-Formamido-1-(5-phospho-D-ribosyl)imidazole-4-carboxamide  (cytosol)
   Genes: 1158523.3.1575_12.peg

5. Glutamine Phosphoribosyldiphosphate Amidotransferase, EC 2.4.2.14
   L-glutamine + H2O + 5-Phospho-alpha-D-ribose 1-diphosphate -> L-glutamate + Diphosphate + 5-Phospho-beta-D-ribosylamine  (cytosol)
   Genes: 1158523.3.1572.peg

6. phosphoribosylglycinamide synthetase, EC 6.3.4.13
   ATP + Glycine + 5-Phospho-beta-D-ribosylamine -> ADP + N1-(5-Phospho-D-ribosyl)glycinamide + H+ + phosphate  (cytosol)
   Genes: 1158523.3.1576.peg

7. phosphoribosylglycinamide formyltransferase, irreversible, EC 2.1.2.2
   10-Formyltetrahydrofolate + N1-(5-Phospho-D-ribosyl)glycinamide -> N2-Formyl-N1-(5-phospho-D-ribosyl)glycinamide + H+ + 5,6,7,8-Tetrahydrofolate  (cytosol)
   Genes: 1158523.3.1574_3.peg

8. Phosphoribosylformylglycinamidine Synthase, EC 6.3.5.3
   ATP + N2-Formyl-N1-(5-phospho-D-ribosyl)glycinamide + L-glutamine + H2O -> ADP + 2-(Formamido)-N1-(5-phospho-D-ribosyl)acetamidine + L-glutamate + H+ + phosphate  (cytosol)
   Genes: 1158523.3.1569_7.peg or 1158523.3.1570_6.peg or 1158523.3.1571_5.peg

9. phosphoribosylaminoimidazole synthase, EC 6.3.3.1
   ATP + 2-(Formamido)-N1-(5-phospho-D-ribosyl)acetamidine -> ADP + 5-amino-1-(5-phospho-D-ribosyl)imidazole + 2 H+ + phosphate  (cytosol)
   Genes: 1158523.3.1573_8.peg

10. Phosphoribosylaminoimidazole carboxylase, EC 4.1.1.21
   5-amino-1-(5-phospho-D-ribosyl)imidazole + ATP + Bicarbonate -> 5-amino-1-(5-phospho-D-ribosyl)imidazole-4-carboxylate + ADP + H+ + phosphate  (cytosol)
   Genes: 1158523.3.1566_22.peg or 1158523.3.1567_15.peg

11. phosphoribosylaminoimidazolesuccinocarboxamide synthase, EC 6.3.2.6
   5-amino-1-(5-phospho-D-ribosyl)imidazole-4-carboxylate + L-aspartate + ATP -> (S)-2-[5-Amino-1-(5-phospho-D-ribosyl)imidazole-4-carboxamido]succinate + ADP + H+ + phosphate  (cytosol)
   Genes: 1158523.3.1568_10.peg

Subsystem: Purine synthesis